Fatty acid synthesis in Raoultella planticola ATCC 33531 (part 2 of 2)
Subsystem of AGORA 1.03 Raoultella planticola ATCC 33531, a genome-scale metabolic model of Raoultella planticola ATCC 33531. It holds 155 reactions and 22 genes.

73. 8-methyl-3-oxo-decanoyl-ACPNADP+ oxidoreductase
   8-methyl-3-oxo-decanoyl-ACP + H+ + NADPH ⇌ 8-methyl-3-hydroxy-decanoyl-ACP + NADP+  (cytosol)
   Genes: g.242501.CDS.3912 or g.242501.CDS.2751 or g.242501.CDS.4528 or g.242501.CDS.3323 or g.242501.CDS.4722 or g.242501.CDS.3841 or g.242501.CDS.2588 or g.242501.CDS.1079 or g.242501.CDS.4254 or g.242501.CDS.3618 or g.242501.CDS.2929 or g.242501.CDS.5114

74. 8-methyl-3-hydroxy-decanoyl-ACP hydro-lyase
   8-methyl-3-hydroxy-decanoyl-ACP → 8-methyl-trans-dec-2-enoyl-ACP + H2O  (cytosol)
   Genes: unknown gene

75. 8mtdec2eACP[c][e]:nad[c]P+ oxidoreductase (A-specific)
   8-methyl-trans-dec-2-enoyl-ACP + H+ + NADPH → 8-methyl-decanoyl-ACP + NADP+  (cytosol)
   Genes: g.242501.CDS.3768

76. 8-methyl-decanoyl-ACPmalonyl-[acyl-carrier-protein] C-acyltransferase (decarboxylating)
   8-methyl-decanoyl-ACP + H+ + Malonyl-[acyl-carrier protein] → 10-methyl-3-oxo-dodecanoyl-ACP + acyl carrier protein + CO2  (cytosol)
   Genes: g.242501.CDS.4820 and (g.242501.CDS.3919 or g.242501.CDS.4001)

77. 10-methyl-3-oxo-dodecanoyl-ACPNADP+ oxidoreductase
   10-methyl-3-oxo-dodecanoyl-ACP + H+ + NADPH ⇌ 10-methyl-3-hydroxy-dodecanoyl-ACP + NADP+  (cytosol)
   Genes: g.242501.CDS.5114 or g.242501.CDS.2929 or g.242501.CDS.3618 or g.242501.CDS.3841 or g.242501.CDS.1079 or g.242501.CDS.4254 or g.242501.CDS.2588 or g.242501.CDS.4722 or g.242501.CDS.4528 or g.242501.CDS.3323 or g.242501.CDS.2751 or g.242501.CDS.3912

78. 10-methyl-3-hydroxy-dodecanoyl-ACP hydro-lyase
   10-methyl-3-hydroxy-dodecanoyl-ACP → 10-methyl-trans-dodec-2-enoyl-ACP + H2O  (cytosol)
   Genes: unknown gene

79. 10mtddec2eACP[c][e]:nad[c]P+ oxidoreductase (A-specific)
   10-methyl-trans-dodec-2-enoyl-ACP + H+ + NADPH → 10-methyl-dodecanoyl-ACP + NADP+  (cytosol)
   Genes: g.242501.CDS.3768

80. 10-methyl-trans-dodec-2-enoyl-ACPNAD+ oxidoreductase (A-specific)
   10-methyl-trans-dodec-2-enoyl-ACP + H+ + NADH → 10-methyl-dodecanoyl-ACP + NAD+  (cytosol)
   Genes: g.242501.CDS.3272

81. 8-methyl-trans-dec-2-enoyl-ACPNAD+ oxidoreductase (A-specific)
   8-methyl-trans-dec-2-enoyl-ACP + H+ + NADH → 8-methyl-decanoyl-ACP + NAD+  (cytosol)
   Genes: g.242501.CDS.3272

82. 6-methyl-trans-oct-2-enoyl-ACPNAD+ oxidoreductase (A-specific)
   6-methyl-trans-oct-2-enoyl-ACP + H+ + NADH → 6-methyl-octanoyl-ACP + NAD+  (cytosol)
   Genes: g.242501.CDS.3272

83. 4-methyl-trans-hex-2-enoyl-ACPNAD+ oxidoreductase (A-specific)
   4-methyl-trans-hex-2-enoyl-ACP + H+ + NADH → 4-methyl-hexanoyl-ACP + NAD+  (cytosol)
   Genes: g.242501.CDS.3272

84. 4-methyl-pentanoyl-ACPmalonyl-[acyl-carrier-protein] C-acyltransferase (decarboxylating)
   4-methyl-pentanoyl-ACP + H+ + Malonyl-[acyl-carrier protein] → 6-methyl-3-oxo-heptanoyl-ACP + acyl carrier protein + CO2  (cytosol)
   Genes: (g.242501.CDS.4001 or g.242501.CDS.3919) and g.242501.CDS.4820

85. 6-methyl-3-oxo-heptanoyl-ACPNADP+ oxidoreductase
   6-methyl-3-oxo-heptanoyl-ACP + H+ + NADPH ⇌ 6-methyl-3-hydroxy-heptanoyl-ACP + NADP+  (cytosol)
   Genes: g.242501.CDS.4722 or g.242501.CDS.4528 or g.242501.CDS.3323 or g.242501.CDS.2751 or g.242501.CDS.3912 or g.242501.CDS.3841 or g.242501.CDS.1079 or g.242501.CDS.4254 or g.242501.CDS.2588 or g.242501.CDS.2929 or g.242501.CDS.5114 or g.242501.CDS.3618

86. 3-oxoacyl-[acyl-carrier-protein] synthase (n-C6:0), EC 2.3.1.86
   Butyryl-ACP (n-C4:0ACP) + H+ + Malonyl-[acyl-carrier protein] → 3-Oxohexanoyl-[acyl-carrier protein] + acyl carrier protein + CO2  (cytosol)
   Genes: ((g.242501.CDS.4001 or g.242501.CDS.3919) and g.242501.CDS.4820) or g.242501.CDS.2537

87. 3-oxoacyl-[acyl-carrier-protein] reductase (n-C6:0), EC 1.1.1.100, 2.3.1.-, 2.3.1.85
   3-Oxohexanoyl-[acyl-carrier protein] + H+ + NADPH ⇌ (R)-3-Hydroxyhexanoyl-[acyl-carrier protein] + NADP+  (cytosol)
   Genes: g.242501.CDS.2929 or g.242501.CDS.5114 or g.242501.CDS.3618 or g.242501.CDS.3841 or g.242501.CDS.2588 or g.242501.CDS.1079 or g.242501.CDS.4254 or g.242501.CDS.4722 or g.242501.CDS.4528 or g.242501.CDS.3323 or g.242501.CDS.2751 or g.242501.CDS.3912

88. 6-methyl-heptanoyl-ACPmalonyl-[acyl-carrier-protein] C-acyltransferase (decarboxylating)
   6-methyl-heptanoyl-ACP + H+ + Malonyl-[acyl-carrier protein] → 8-methyl-3-oxo-nonanoyl-ACP + acyl carrier protein + CO2  (cytosol)
   Genes: (g.242501.CDS.3919 or g.242501.CDS.4001) and g.242501.CDS.4820

89. 8-methyl-3-oxo-nonanoyl-ACPNADP+ oxidoreductase
   8-methyl-3-oxo-nonanoyl-ACP + H+ + NADPH ⇌ 8-methyl-3-hydroxy-nonanoyl-ACP + NADP+  (cytosol)
   Genes: g.242501.CDS.3841 or g.242501.CDS.1079 or g.242501.CDS.4254 or g.242501.CDS.2588 or g.242501.CDS.2929 or g.242501.CDS.5114 or g.242501.CDS.3618 or g.242501.CDS.4528 or g.242501.CDS.3323 or g.242501.CDS.2751 or g.242501.CDS.3912 or g.242501.CDS.4722

90. 3-oxoacyl-[acyl-carrier-protein] synthase (n-C8:0), EC 2.3.1.86
   H+ + Hexanoyl-ACP (n-C6:0ACP) + Malonyl-[acyl-carrier protein] → 3-Oxooctanoyl-[acyl-carrier protein] + acyl carrier protein + CO2  (cytosol)
   Genes: ((g.242501.CDS.4001 or g.242501.CDS.3919) and g.242501.CDS.4820) or g.242501.CDS.2537

91. 3-oxoacyl-[acyl-carrier-protein] reductase (n-C8:0), EC 1.1.1.100, 2.3.1.-, 2.3.1.85
   3-Oxooctanoyl-[acyl-carrier protein] + H+ + NADPH ⇌ (R)-3-Hydroxyoctanoyl-[acyl-carrier protein] + NADP+  (cytosol)
   Genes: g.242501.CDS.3841 or g.242501.CDS.2588 or g.242501.CDS.1079 or g.242501.CDS.4254 or g.242501.CDS.5114 or g.242501.CDS.2929 or g.242501.CDS.3618 or g.242501.CDS.4528 or g.242501.CDS.3323 or g.242501.CDS.3912 or g.242501.CDS.2751 or g.242501.CDS.4722

92. 8-methyl-nonanoyl-ACPmalonyl-[acyl-carrier-protein] C-acyltransferase (decarboxylating)
   8-methyl-nonanoyl-ACP + H+ + Malonyl-[acyl-carrier protein] → 10-methyl-3-oxo-undecanoyl-ACP + acyl carrier protein + CO2  (cytosol)
   Genes: g.242501.CDS.4820 and (g.242501.CDS.4001 or g.242501.CDS.3919)

93. 10-methyl-3-oxo-undecanoyl-ACPNADP+ oxidoreductase
   10-methyl-3-oxo-undecanoyl-ACP + H+ + NADPH ⇌ 10-methyl-3-hydroxy-undecanoyl-ACP + NADP+  (cytosol)
   Genes: g.242501.CDS.4722 or g.242501.CDS.4528 or g.242501.CDS.3323 or g.242501.CDS.2751 or g.242501.CDS.3912 or g.242501.CDS.2929 or g.242501.CDS.5114 or g.242501.CDS.3618 or g.242501.CDS.3841 or g.242501.CDS.4254 or g.242501.CDS.1079 or g.242501.CDS.2588

94. beta-ketoacyl-ACP synthase, EC 2.3.1.-, 2.3.1.179, 2.3.1.180
   Acetyl-ACP + H+ + Malonyl-[acyl-carrier protein] → acyl carrier protein + Acetoacetyl-ACP + CO2  (cytosol)
   Genes: ((g.242501.CDS.3919 or g.242501.CDS.4001) and g.242501.CDS.4820) or g.242501.CDS.2537

95. 3-oxoacyl-[acyl-carrier-protein] reductase (n-C4:0), EC 1.1.1.100
   Acetoacetyl-ACP + H+ + NADPH ⇌ (3R)-3-Hydroxyacyl-[acyl-carrier protein] + NADP+  (cytosol)
   Genes: g.242501.CDS.3618 or g.242501.CDS.2929 or g.242501.CDS.5114 or g.242501.CDS.1079 or g.242501.CDS.3841 or g.242501.CDS.4254 or g.242501.CDS.2588 or g.242501.CDS.2751 or g.242501.CDS.3912 or g.242501.CDS.3323 or g.242501.CDS.4528 or g.242501.CDS.4722

96. 3-hydroxy-palmetoyl-ACP synthesis
   2 H+ + Malonyl-[acyl-carrier protein] + Myristoyl-ACP (n-C14:0ACP) + NADPH → R-3-hydroxypalmitoyl-[acyl-carrier protein] + acyl carrier protein + CO2 + NADP+  (cytosol)

97. enoyl-[acyl-carrier-protein] reductase (NADPH) (n-C10:0), EC 2.3.1.86
   H+ + NADPH + trans-Dec-2-enoyl-[acyl-carrier protein] → Decanoyl-ACP (n-C10:0ACP) + NADP+  (cytosol)
   Genes: g.242501.CDS.3768

98. 10mtundec2eACP[c][e]:nad[c]P+ oxidoreductase (A-specific)
   10-methyl-trans-undec-2-enoyl-ACP + H+ + NADPH → 10-methyl-undecanoyl-ACP + NADP+  (cytosol)
   Genes: g.242501.CDS.3768

99. 10-methyl-trans-undec-2-enoyl-ACPNAD+ oxidoreductase (A-specific)
   10-methyl-trans-undec-2-enoyl-ACP + H+ + NADH → 10-methyl-undecanoyl-ACP + NAD+  (cytosol)
   Genes: g.242501.CDS.3272

100. enoyl-[acyl-carrier-protein] reductase (NADH) (n-C12:0), EC 2.3.1.-
   H+ + NADH + trans-Dodec-2-enoyl-[acyl-carrier protein] → Dodecanoyl-ACP (n-C12:0ACP) + NAD+  (cytosol)
   Genes: g.242501.CDS.3272

101. enoyl-[acyl-carrier-protein] reductase (NADPH) (n-C12:0), EC 2.3.1.86
   H+ + NADPH + trans-Dodec-2-enoyl-[acyl-carrier protein] → Dodecanoyl-ACP (n-C12:0ACP) + NADP+  (cytosol)
   Genes: g.242501.CDS.3768

102. enoyl-[acyl-carrier-protein] reductase (NADH) (n-C12:1), EC 1.3.1.9
   H+ + NADH + trans-3-cis-5-dodecenoyl-[acyl-carrier protein] → cis-dodec-5-enoyl-[acyl-carrier protein] (n-C12:1) + NAD+  (cytosol)

103. 12mttritec2eACP[c][e]:nad[c]P+ oxidoreductase (A-specific)
   12-methyl-trans-tridec-2-enoyl-ACP + H+ + NADPH → 12-methyl-tridecanoyl-ACP + NADP+  (cytosol)
   Genes: g.242501.CDS.3768

104. 12-methyl-trans-tridec-2-enoyl-ACPNAD+ oxidoreductase (A-specific)
   12-methyl-trans-tridec-2-enoyl-ACP + H+ + NADH → 12-methyl-tridecanoyl-ACP + NAD+  (cytosol)
   Genes: g.242501.CDS.3272

105. enoyl-[acyl-carrier-protein] reductase (NADH) (n-C14:0), EC 2.3.1.-
   H+ + NADH + trans-Tetradec-2-enoyl-[acyl-carrier protein] → Myristoyl-ACP (n-C14:0ACP) + NAD+  (cytosol)
   Genes: g.242501.CDS.3272

106. enoyl-[acyl-carrier-protein] reductase (NADPH) (n-C14:0), EC 2.3.1.86
   H+ + NADPH + trans-Tetradec-2-enoyl-[acyl-carrier protein] → Myristoyl-ACP (n-C14:0ACP) + NADP+  (cytosol)
   Genes: g.242501.CDS.3768

107. enoyl-[acyl-carrier-protein] reductase (NADH) (n-C14:1), EC 1.3.1.9
   H+ + NADH + trans-3-cis-7-myristoleoyl-[acyl-carrier protein] → NAD+ + cis-tetradec-7-enoyl-[acyl-carrier protein] (n-C14:1)  (cytosol)

108. 14mtpentdec2eACP[c][e]:nad[c]P+ oxidoreductase (A-specific)
   14-methyl-trans-pentadec-2-enoyl-ACP + H+ + NADPH → 14-methyl-pentadecanoyl-ACP + NADP+  (cytosol)
   Genes: g.242501.CDS.3768

109. 14-methyl-trans-pentadec-2-enoyl-ACPNAD+ oxidoreductase (A-specific)
   14-methyl-trans-pentadec-2-enoyl-ACP + H+ + NADH → 14-methyl-pentadecanoyl-ACP + NAD+  (cytosol)
   Genes: g.242501.CDS.3272

110. enoyl-[acyl-carrier-protein] reductase (NADH) (n-C16:0), EC 1.3.1.9
   H+ + NADH + trans-Hexadec-2-enoyl-[acyl-carrier protein] → NAD+ + Palmitoyl-ACP (n-C16:0ACP)  (cytosol)
   Genes: g.242501.CDS.3272

111. enoyl-[acyl-carrier-protein] reductase (NADPH) (n-C16:0), EC 1.3.1.10
   H+ + NADPH + trans-Hexadec-2-enoyl-[acyl-carrier protein] → NADP+ + Palmitoyl-ACP (n-C16:0ACP)  (cytosol)
   Genes: g.242501.CDS.3768

112. enoyl-[acyl-carrier-protein] reductase (NADH) (n-C16:1), EC 1.3.1.9
   H+ + NADH + trans-3-cis-9-palmitoleoyl-[acyl-carrier protein] → cis-hexadec-9-enoyl-[acyl-carrier protein] (n-C16:1) + NAD+  (cytosol)

113. enoyl-[acyl-carrier-protein] reductase (NADH) (n-C18:0), EC 1.3.1.9
   H+ + NADH + trans-octadec-2-enoyl-[acyl-carrier protein] → NAD+ + Octadecanoyl-ACP (n-C18:0ACP)  (cytosol)
   Genes: g.242501.CDS.3272

114. enoyl-[acyl-carrier-protein] reductase (NADPH) (n-C18:0), EC 1.3.1.10
   H+ + NADPH + trans-octadec-2-enoyl-[acyl-carrier protein] → NADP+ + Octadecanoyl-ACP (n-C18:0ACP)  (cytosol)
   Genes: g.242501.CDS.3768

115. enoyl-[acyl-carrier-protein] reductase (NADH) (n-C18:1), EC 1.3.1.9
   H+ + NADH + trans-3-cis-11-vacceoyl-[acyl-carrier protein] → NAD+ + cis-octadec-11-enoyl-[acyl-carrier protein] (n-C18:1)  (cytosol)

116. enoyl-[acyl-carrier-protein] reductase (NADH) (n-C4:0), EC 2.3.1.-
   But-2-enoyl-[acyl-carrier protein] + H+ + NADH → Butyryl-ACP (n-C4:0ACP) + NAD+  (cytosol)
   Genes: g.242501.CDS.3272

117. enoyl-[acyl-carrier-protein] reductase (NADPH) (n-C4:0), EC 2.3.1.86
   But-2-enoyl-[acyl-carrier protein] + H+ + NADPH → Butyryl-ACP (n-C4:0ACP) + NADP+  (cytosol)
   Genes: g.242501.CDS.3768

118. 4mtpent2eACP[c][e]:nad[c]P+ oxidoreductase (A-specific)
   4-methyl-trans-pent-2-enoyl-ACP + H+ + NADPH → 4-methyl-pentanoyl-ACP + NADP+  (cytosol)
   Genes: g.242501.CDS.3768

119. 4-methyl-trans-pent-2-enoyl-ACPNAD+ oxidoreductase (A-specific)
   4-methyl-trans-pent-2-enoyl-ACP + H+ + NADH → 4-methyl-pentanoyl-ACP + NAD+  (cytosol)
   Genes: g.242501.CDS.3272

120. enoyl-[acyl-carrier-protein] reductase (NADH) (n-C6:0), EC 2.3.1.-
   H+ + NADH + trans-Hex-2-enoyl-[acyl-carrier protein] → Hexanoyl-ACP (n-C6:0ACP) + NAD+  (cytosol)
   Genes: g.242501.CDS.3272

121. enoyl-[acyl-carrier-protein] reductase (NADPH) (n-C6:0), EC 2.3.1.86
   H+ + NADPH + trans-Hex-2-enoyl-[acyl-carrier protein] → Hexanoyl-ACP (n-C6:0ACP) + NADP+  (cytosol)
   Genes: g.242501.CDS.3768

122. 6mthept2eACP[c][e]:nad[c]P+ oxidoreductase (A-specific)
   6-methyl-trans-hept-2-enoyl-ACP + H+ + NADPH → 6-methyl-heptanoyl-ACP + NADP+  (cytosol)
   Genes: g.242501.CDS.3768

123. 6-methyl-trans-hept-2-enoyl-ACPNAD+ oxidoreductase (A-specific)
   6-methyl-trans-hept-2-enoyl-ACP + H+ + NADH → 6-methyl-heptanoyl-ACP + NAD+  (cytosol)
   Genes: g.242501.CDS.3272

124. enoyl-[acyl-carrier-protein] reductase (NADH) (n-C8:0), EC 2.3.1.-
   H+ + NADH + trans-Oct-2-enoyl-[acyl-carrier protein] → NAD+ + Octanoyl-ACP (n-C8:0ACP)  (cytosol)
   Genes: g.242501.CDS.3272

125. enoyl-[acyl-carrier-protein] reductase (NADPH) (n-C8:0), EC 2.3.1.86
   H+ + NADPH + trans-Oct-2-enoyl-[acyl-carrier protein] → NADP+ + Octanoyl-ACP (n-C8:0ACP)  (cytosol)
   Genes: g.242501.CDS.3768

126. 8mtnon2eACP[c][e]:nad[c]P+ oxidoreductase (A-specific)
   8-methyl-trans-non-2-enoyl-ACP + H+ + NADPH → 8-methyl-nonanoyl-ACP + NADP+  (cytosol)
   Genes: g.242501.CDS.3768

127. 8-methyl-trans-non-2-enoyl-ACPNAD+ oxidoreductase (A-specific)
   8-methyl-trans-non-2-enoyl-ACP + H+ + NADH → 8-methyl-nonanoyl-ACP + NAD+  (cytosol)
   Genes: g.242501.CDS.3272

128. 3-hydroxyacyl-CoA dehydratase (3-hydroxyisobutyryl-CoA), EC 4.2.1.17
   2-Methylprop-2-enoyl-CoA + H2O → (S)-3-Hydroxyisobutyryl-CoA  (cytosol)
   Genes: g.242501.CDS.2887 or g.242501.CDS.116

129. 2-Methylprop-2-enoyl-CoA (2-Methylbut-2-enoyl-CoA)
   2-methylcrotonoyl-CoA(4-) + H2O ⇌ (2S,3S)-3-hydroxy-2-methylbutanoyl-CoA(4-)  (cytosol)
   Genes: g.242501.CDS.116 or g.242501.CDS.2887

130. 3-hydroxyacyl-CoA dehydrogenase (2-Methylacetoacetyl-CoA), EC 1.1.1.178, 1.1.1.35
   (2S,3S)-3-hydroxy-2-methylbutanoyl-CoA(4-) + NAD+ ⇌ 2-methylacetoacetyl-CoA(4-) + H+ + NADH  (cytosol)
   Genes: (unknown gene and (g.242501.CDS.2887 or g.242501.CDS.3030 or g.242501.CDS.116)) or (g.242501.CDS.2887 or g.242501.CDS.3030 or g.242501.CDS.116)

131. fatty-acid--CoA ligase (tetradecanoate)
   ATP + CoA + tetradecanoate (n-C14:0) ⇌ AMP + Diphosphate + Tetradecanoyl-CoA (n-C14:0CoA)  (cytosol)
   Genes: g.242501.CDS.2430

132. fatty-acid--CoA ligase (hexadecanoate), EC 6.2.1.3
   ATP + CoA + Hexadecanoate (n-C16:0) ⇌ AMP + Palmitoyl-CoA (n-C16:0CoA) + Diphosphate  (cytosol)
   Genes: g.242501.CDS.2430

133. Fatty-Acid- Coenzyme A Ligase (Hexadecenoate)
   ATP + CoA + Hexadecenoate (n-C16:1) ⇌ AMP + Hexadecenoyl-CoA (n-C16:1CoA) + Diphosphate  (cytosol)
   Genes: g.242501.CDS.2430

134. fatty-acid--CoA ligase (octadecanoate), EC 6.2.1.3
   ATP + CoA + octadecanoate (n-C18:0) ⇌ AMP + Diphosphate + Stearoyl-CoA (n-C18:0CoA)  (cytosol)
   Genes: g.242501.CDS.2430

135. fatty-acid--CoA ligase (octadecenoate)
   ATP + CoA + octadecenoate (n-C18:1) ⇌ AMP + Octadecenoyl-CoA (n-C18:1CoA) + Diphosphate  (cytosol)
   Genes: g.242501.CDS.2430

136. fatty-acid--CoA ligase (ANTEISO15)
   ATP + CoA + Fatty acid (Anteiso-C15:0) ⇌ fa4coa,Anteiso-C15:0 CoA Anteisopentadecanoyl-CoA + AMP + Diphosphate  (cytosol)
   Genes: g.242501.CDS.2430

137. fatty-acid--CoA ligase (ANTEISO17)
   ATP + CoA + Fatty acid (Anteiso-C17:0) ⇌ fa12coa,Anteiso-C17:0 CoA Anteisoheptadecanoyl-CoA + AMP + Diphosphate  (cytosol)
   Genes: g.242501.CDS.2430

138. fatty-acid--CoA ligase (ISO14)
   ATP + CoA + Fatty acid (Iso-C14:0) ⇌ AMP + fa1coa,Iso-C14:0 CoA Isotetradecanoyl-CoA + Diphosphate  (cytosol)
   Genes: g.242501.CDS.2430

139. fatty-acid--CoA ligase (ISO15)
   ATP + CoA + Fatty acid (Iso-C15:0) ⇌ AMP + fa3coa,Iso-C15:0 CoA Isopentadecanoyl-CoA + Diphosphate  (cytosol)
   Genes: g.242501.CDS.2430

140. fatty-acid--CoA ligase (ISO16)
   ATP + CoA + Fatty acid (iso-C16:0) ⇌ AMP + fa6coa,Iso-C16:0 CoA Isohexadecanoyl-CoA + Diphosphate  (cytosol)
   Genes: g.242501.CDS.2430

141. fatty-acid--CoA ligase (ISO17)
   ATP + CoA + Fatty acid (Iso-C17:0) ⇌ AMP + fa11coa, Iso-C17:0 CoA Isoheptadecanoyl-CoA + Diphosphate  (cytosol)
   Genes: g.242501.CDS.2430

142. 3-hydroxyacyl-CoA dehydrogenase (acetoacetyl-CoA), EC 1.1.1.35
   Acetoacetyl-CoA + H+ + NADH ⇌ (S)-3-hydroxybutanoyl-CoA(4-) + NAD+  (cytosol)
   Genes: (unknown gene and (g.242501.CDS.116 or g.242501.CDS.3030 or g.242501.CDS.2887)) or (g.242501.CDS.2887 or g.242501.CDS.3030 or g.242501.CDS.116)

143. 3-hydroxyacyl-CoA dehydratase (3-hydroxybutanoyl-CoA), EC 4.2.1.150, 4.2.1.17, 4.2.1.55
   (S)-3-hydroxybutanoyl-CoA(4-) ⇌ crotonoyl-CoA(4-) + H2O  (cytosol)
   Genes: g.242501.CDS.2887 or g.242501.CDS.116

144. 3-hydroxyacyl-CoA dehydrogenase (3-oxohexanoyl-CoA), EC 1.1.1.211, 1.1.1.35
   3-Oxohexanoyl-CoA + H+ + NADH ⇌ (S)-3-Hydroxyhexanoyl-CoA + NAD+  (cytosol)
   Genes: ((g.242501.CDS.2887 or g.242501.CDS.3030 or g.242501.CDS.116) and unknown gene) or (g.242501.CDS.116 or g.242501.CDS.2887 or g.242501.CDS.3030)

145. 3-hydroxyacyl-CoA dehydrogenase (3-oxooctanoyl-CoA), EC 1.1.1.211, 1.1.1.35
   3-Oxooctanoyl-CoA + H+ + NADH ⇌ (S)-3-Hydroxyoctanoyl-CoA + NAD+  (cytosol)
   Genes: ((g.242501.CDS.2887 or g.242501.CDS.3030 or g.242501.CDS.116) and unknown gene) or (g.242501.CDS.2887 or g.242501.CDS.3030 or g.242501.CDS.116)

146. 3-hydroxyacyl-CoA dehydratase (3-hydroxyoctanoyl-CoA), EC 4.2.1.17, 4.2.1.74
   (S)-3-Hydroxyoctanoyl-CoA ⇌ H2O + trans-Oct-2-enoyl-CoA  (cytosol)
   Genes: g.242501.CDS.116 or g.242501.CDS.2887

147. 3-hydroxyacyl-CoA dehydrogenase (3-oxodecanoyl-CoA), EC 1.1.1.211, 1.1.1.35
   3-Oxodecanoyl-CoA + H+ + NADH ⇌ (S)-3-Hydroxydecanoyl-CoA + NAD+  (cytosol)
   Genes: ((g.242501.CDS.2887 or g.242501.CDS.3030 or g.242501.CDS.116) and unknown gene) or (g.242501.CDS.3030 or g.242501.CDS.2887 or g.242501.CDS.116)

148. 3-hydroxyacyl-CoA dehydratase (3-hydroxydecanoyl-CoA), EC 4.2.1.17, 4.2.1.74
   (S)-3-Hydroxydecanoyl-CoA ⇌ trans-Dec-2-enoyl-CoA + H2O  (cytosol)
   Genes: g.242501.CDS.116 or g.242501.CDS.2887

149. 3-hydroxyacyl-CoA dehydrogenase (3-oxododecanoyl-CoA), EC 1.1.1.211, 1.1.1.35
   3-Oxododecanoyl-CoA + H+ + NADH ⇌ (S)-3-Hydroxydodecanoyl-CoA + NAD+  (cytosol)
   Genes: (unknown gene and (g.242501.CDS.2887 or g.242501.CDS.3030 or g.242501.CDS.116)) or (g.242501.CDS.116 or g.242501.CDS.2887 or g.242501.CDS.3030)

150. 3-hydroxyacyl-CoA dehydratase (3-hydroxydodecanoyl-CoA), EC 4.2.1.17, 4.2.1.74
   (S)-3-Hydroxydodecanoyl-CoA ⇌ trans-Dodec-2-enoyl-CoA + H2O  (cytosol)
   Genes: g.242501.CDS.2887 or g.242501.CDS.116

151. 3-hydroxyacyl-CoA dehydrogenase (3-oxotetradecanoyl-CoA), EC 1.1.1.211, 1.1.1.35
   3-Oxotetradecanoyl-CoA + H+ + NADH ⇌ (S)-3-Hydroxytetradecanoyl-CoA + NAD+  (cytosol)
   Genes: ((g.242501.CDS.2887 or g.242501.CDS.3030 or g.242501.CDS.116) and unknown gene) or (g.242501.CDS.116 or g.242501.CDS.3030 or g.242501.CDS.2887)

152. 3-hydroxyacyl-CoA dehydratase (3-hydroxytetradecanoyl-CoA), EC 4.2.1.17, 4.2.1.74
   (S)-3-Hydroxytetradecanoyl-CoA ⇌ H2O + trans-Tetradec-2-enoyl-CoA  (cytosol)
   Genes: g.242501.CDS.2887 or g.242501.CDS.116

153. 3-hydroxyacyl-CoA dehydrogenase (3-oxohexadecanoyl-CoA), EC 1.1.1.211, 1.1.1.35
   3-oxopalmitoyl-CoA(4-) + H+ + NADH ⇌ (S)-3-Hydroxyhexadecanoyl-CoA + NAD+  (cytosol)
   Genes: ((g.242501.CDS.3030 or g.242501.CDS.2887 or g.242501.CDS.116) and unknown gene) or (g.242501.CDS.116 or g.242501.CDS.2887 or g.242501.CDS.3030)

154. 3-hydroxyacyl-CoA dehydratase (3-hydroxyhexadecanoyl-CoA), EC 4.2.1.17, 4.2.1.74
   (S)-3-Hydroxyhexadecanoyl-CoA ⇌ H2O + trans-Hexadec-2-enoyl-CoA  (cytosol)
   Genes: g.242501.CDS.116 or g.242501.CDS.2887

155. 3-hydroxyadipyl-CoA dehydrogenase (NADH), EC 1.1.1.157, 1.1.1.35
   (3S)-3-Hydroxyadipyl-CoA + NAD+ → H+ + NADH + 3-Oxoadipyl-CoA  (cytosol)
   Genes: ((g.242501.CDS.2887 or g.242501.CDS.3030 or g.242501.CDS.116) and unknown gene) or (g.242501.CDS.2887 or g.242501.CDS.3030 or g.242501.CDS.116)